Transport, extracellular in an organism or community that the file does not name
Subsystem of NdisplodereJUm2807 (maureencarey/paradigm), a genome-scale metabolic model of an organism or community that the file does not name. It holds 60 reactions and 6 genes.
The model file names no subsystems; reactions are grouped by the subsystem or pathway that their identifiers have in BiGG, VMH, KEGG or MetaCyc, so a group may be only a fragment of its pathway.

1. Ergosterol reversible transport
   Ergosterol [extracellular] -> Ergosterol [cytoplasm]
   Genes: NEDG_00990-t36_1-p1
   MetaNetX MNXR97950

2. H2O transport via diffusion
   H2O [extracellular] -> H2O [cytoplasm]
   Genes: NEDG_00047-t36_1-p1 (can also be spontaneous)
   Rhea 29670, 29667; MetaNetX MNXR98641

3. Zymosterol reversible transport
   Zymosterol [extracellular] -> Zymosterol [cytoplasm]
   Genes: NEDG_00990-t36_1-p1
   MetaNetX MNXR105285

4. CAATPS
   ATP [cytoplasm] + 2 Calcium [cytoplasm] + H2O [cytoplasm] -> ADP [cytoplasm] + 2 Calcium [extracellular] + H+ [extracellular] + Phosphate [cytoplasm]
   Genes: NEDG_01633-t36_1-p1
   MetaNetX MNXR96438

5. Aminophospholipid translocase (pe1801829Z12Z), extracellular
   ATP [cytoplasm] + H2O [cytoplasm] + Phosphatidylethanolamine (18:0/18:2(9Z,12Z)) [cytoplasm] -> ADP [cytoplasm] + H+ [cytoplasm] + Phosphatidylethanolamine (18:0/18:2(9Z,12Z)) [extracellular] + Phosphate [cytoplasm]
   Genes: NEDG_00705-t36_1-p1
   MetaNetX MNXR102447

6. Aminophospholipid translocase (pe18111Z1829Z12Z), extracellular
   ATP [cytoplasm] + H2O [cytoplasm] + Phosphatidylethanolamine (18:1(11Z)/18:2(9Z,12Z)) [cytoplasm] -> ADP [cytoplasm] + H+ [cytoplasm] + Phosphatidylethanolamine (18:1(11Z)/18:2(9Z,12Z)) [extracellular] + Phosphate [cytoplasm]
   Genes: NEDG_00705-t36_1-p1
   MetaNetX MNXR102452

7. Aminophospholipid translocase (pe18111Z1835Z9Z12Z), extracellular
   ATP [cytoplasm] + H2O [cytoplasm] + Phosphatidylethanolamine (18:1(11Z)/18:3(5Z,9Z,12Z)) [cytoplasm] -> ADP [cytoplasm] + H+ [cytoplasm] + Phosphatidylethanolamine (18:1(11Z)/18:3(5Z,9Z,12Z)) [extracellular] + Phosphate [cytoplasm]
   Genes: NEDG_00705-t36_1-p1
   MetaNetX MNXR102453

8. Aminophospholipid translocase (pe1819Z1819Z), extracellular
   ATP [cytoplasm] + H2O [cytoplasm] + Phosphatidylethanolamine (18:1(9Z)/18:1(9Z)) [cytoplasm] -> ADP [cytoplasm] + H+ [cytoplasm] + Phosphatidylethanolamine (18:1(9Z)/18:1(9Z)) [extracellular] + Phosphate [cytoplasm]
   Genes: NEDG_00705-t36_1-p1
   MetaNetX MNXR102455

9. Aminophospholipid translocase (pe1819Z1845Z9Z12Z15Z), extracellular
   ATP [cytoplasm] + H2O [cytoplasm] + Phosphatidylethanolamine (18:1(9Z)/18:4(5Z,9Z,12Z,15Z)) [cytoplasm] -> ADP [cytoplasm] + H+ [cytoplasm] + Phosphatidylethanolamine (18:1(9Z)/18:4(5Z,9Z,12Z,15Z)) [extracellular] + Phosphate [cytoplasm]
   Genes: NEDG_00705-t36_1-p1
   MetaNetX MNXR102458

10. Aminophospholipid translocase (pgp18111Z160), extracellular
   ATP [cytoplasm] + H2O [cytoplasm] + Phosphatidylglycerophosphate (1-(11Z)-octadecenoyl,2-hexadecanoyl, 18:1(11Z)/16:0) [cytoplasm] -> ADP [cytoplasm] + H+ [cytoplasm] + Phosphatidylglycerophosphate (1-(11Z)-octadecenoyl,2-hexadecanoyl, 18:1(11Z)/16:0) [extracellular] + Phosphate [cytoplasm]
   Genes: NEDG_00705-t36_1-p1
   MetaNetX MNXR102556

11. Fecosterol reversible transport
   Fecosterol [extracellular] -> Fecosterol [cytoplasm]
   Genes: NEDG_00990-t36_1-p1
   MetaNetX MNXR99529

12. Aminophospholipid translocase (pail1819Z160), extracellular
   ATP [cytoplasm] + H2O [cytoplasm] + 1-Phosphatidyl-D-myo-inositol (1-(9Z)-octadecenoyl,2-hexadecanoyl, 18:1(9Z)/16:0) [cytoplasm] -> ADP [cytoplasm] + H+ [cytoplasm] + 1-Phosphatidyl-D-myo-inositol (1-(9Z)-octadecenoyl,2-hexadecanoyl, 18:1(9Z)/16:0) [extracellular] + Phosphate [cytoplasm]
   Genes: NEDG_00705-t36_1-p1
   MetaNetX MNXR102330

13. Aminophospholipid translocase (pe1801819Z), extracellular
   ATP [cytoplasm] + H2O [cytoplasm] + Phosphatidylethanolamine (18:0/18:1(9Z)) [cytoplasm] -> ADP [cytoplasm] + H+ [cytoplasm] + Phosphatidylethanolamine (18:0/18:1(9Z)) [extracellular] + Phosphate [cytoplasm]
   Genes: NEDG_00705-t36_1-p1
   MetaNetX MNXR102446

14. Aminophospholipid translocase (pe1819Z1829Z12Z), extracellular
   ATP [cytoplasm] + H2O [cytoplasm] + Phosphatidylethanolamine (18:1(9Z)/18:2(9Z,12Z)) [cytoplasm] -> ADP [cytoplasm] + H+ [cytoplasm] + Phosphatidylethanolamine (18:1(9Z)/18:2(9Z,12Z)) [extracellular] + Phosphate [cytoplasm]
   Genes: NEDG_00705-t36_1-p1
   MetaNetX MNXR102456

15. Aminophospholipid translocase (pg18111Z160), extracellular
   ATP [cytoplasm] + H2O [cytoplasm] + Phosphatidylglycerol (1-(11Z)-octadecenoyl,2-hexadecanoyl, 18:1(11Z)/16:0) [cytoplasm] -> ADP [cytoplasm] + H+ [cytoplasm] + Phosphatidylglycerol (1-(11Z)-octadecenoyl,2-hexadecanoyl, 18:1(11Z)/16:0) [extracellular] + Phosphate [cytoplasm]
   Genes: NEDG_00705-t36_1-p1
   MetaNetX MNXR102522

16. Aminophospholipid translocase (pg1819Z160), extracellular
   ATP [cytoplasm] + H2O [cytoplasm] + Phosphatidylglycerol (1-(9Z)-octadecenoyl,2-hexadecanoyl, 18:1(9Z)/16:0) [cytoplasm] -> ADP [cytoplasm] + H+ [cytoplasm] + Phosphatidylglycerol (1-(9Z)-octadecenoyl,2-hexadecanoyl, 18:1(9Z)/16:0) [extracellular] + Phosphate [cytoplasm]
   Genes: NEDG_00705-t36_1-p1
   MetaNetX MNXR102523

17. Aminophospholipid translocase (pgp1819Z160), extracellular
   ATP [cytoplasm] + H2O [cytoplasm] + Phosphatidylglycerophosphate (1-(9Z)-octadecenoyl,2-hexadecanoyl, 18:1(9Z)/16:0) [cytoplasm] -> ADP [cytoplasm] + H+ [cytoplasm] + Phosphatidylglycerophosphate (1-(9Z)-octadecenoyl,2-hexadecanoyl, 18:1(9Z)/16:0) [extracellular] + Phosphate [cytoplasm]
   Genes: NEDG_00705-t36_1-p1
   MetaNetX MNXR102557

18. Episterol reversible transport
   Episterol [extracellular] -> Episterol [cytoplasm]
   Genes: NEDG_00990-t36_1-p1
   MetaNetX MNXR97944

19. Sodium proton antiporter  HNA is 11
   H+ [extracellular] + Sodium [cytoplasm] -> H+ [cytoplasm] + Sodium [extracellular]
   Genes: NEDG_01650-t36_1-p1
   Rhea 29420, 29419; MetaNetX MNXR101803

20. Phosphate reversible transport via symport
   H+ [extracellular] + Phosphate [extracellular] -> H+ [cytoplasm] + Phosphate [cytoplasm]
   Genes: NEDG_00219-t36_1-p1
   Rhea 29939, 29940; MetaNetX MNXR102872

21. Aminophospholipid translocase (pe1801835Z9Z12Z), extracellular
   ATP [cytoplasm] + H2O [cytoplasm] + Phosphatidylethanolamine (18:0/18:3(5Z,9Z,12Z)) [cytoplasm] -> ADP [cytoplasm] + H+ [cytoplasm] + Phosphatidylethanolamine (18:0/18:3(5Z,9Z,12Z)) [extracellular] + Phosphate [cytoplasm]
   Genes: NEDG_00705-t36_1-p1
   MetaNetX MNXR102448

22. Aminophospholipid translocase (pe1801845Z9Z12Z15Z), extracellular
   ATP [cytoplasm] + H2O [cytoplasm] + Phosphatidylethanolamine (18:0/18:4(5Z,9Z,12Z,15Z)) [cytoplasm] -> ADP [cytoplasm] + H+ [cytoplasm] + Phosphatidylethanolamine (18:0/18:4(5Z,9Z,12Z,15Z)) [extracellular] + Phosphate [cytoplasm]
   Genes: NEDG_00705-t36_1-p1
   MetaNetX MNXR102449

23. Aminophospholipid translocase (pe18111Z1819Z), extracellular
   ATP [cytoplasm] + H2O [cytoplasm] + Phosphatidylethanolamine (18:1(11Z)/18:1(9Z)) [cytoplasm] -> ADP [cytoplasm] + H+ [cytoplasm] + Phosphatidylethanolamine (18:1(11Z)/18:1(9Z)) [extracellular] + Phosphate [cytoplasm]
   Genes: NEDG_00705-t36_1-p1
   MetaNetX MNXR102451

24. Aminophospholipid translocase (pe18111Z1845Z9Z12Z15Z), extracellular
   ATP [cytoplasm] + H2O [cytoplasm] + Phosphatidylethanolamine (18:1(11Z)/18:4(5Z,9Z,12Z,15Z)) [cytoplasm] -> ADP [cytoplasm] + H+ [cytoplasm] + Phosphatidylethanolamine (18:1(11Z)/18:4(5Z,9Z,12Z,15Z)) [extracellular] + Phosphate [cytoplasm]
   Genes: NEDG_00705-t36_1-p1
   MetaNetX MNXR102454

25. Aminophospholipid translocase (pe1829Z12Z1835Z9Z12Z), extracellular
   ATP [cytoplasm] + H2O [cytoplasm] + Phosphatidylethanolamine (18:2(9Z,12Z)/18:3(5Z,9Z,12Z)) [cytoplasm] -> ADP [cytoplasm] + H+ [cytoplasm] + Phosphatidylethanolamine (18:2(9Z,12Z)/18:3(5Z,9Z,12Z)) [extracellular] + Phosphate [cytoplasm]
   Genes: NEDG_00705-t36_1-p1
   MetaNetX MNXR102460

26. ATPase  cytosolic, EC 3.6.3.3, 3.6.3.38, 3.6.3.28, 3.6.3.21, 3.6.3.32, 3.6.3.34, 3.6.3.31, 3.6.3.20, 3.6.3.47, 3.6.3.41, 3.6.4.3, 3.6.4.7, 3.6.3.51, 3.6.4.1, 3.6.4.11, 3.6.3.6, 3.6.3.26, 3.6.3.7, 3.6.3.4, 3.6.3.49, 3.6.4.6, 3.6.4.9, 3.6.3.11, 3.6.1.3, 3.6.3.22, 3.6.3.5, 3.6.3.29, 3.6.3.18, 3.6.3.42, 3.6.3.17, 3.6.3.44, 3.6.3.19, 3.6.3.2, 3.6.3.25, 3.6.3.14, 3.6.4.8, 3.6.3.43, 3.6.3.30, 3.6.3.23, 3.6.3.8, 3.6.3.37, 3.6.3.15, 3.6.3.48, 3.6.3.36, 3.6.3.12, 3.6.4.4, 3.6.3.27, 3.6.3.24, 3.6.3.52, 3.6.3.1, 3.6.4.5, 3.6.3.54, 3.6.3.39, 3.6.1.8, 3.6.4.13, 3.6.3.10, 3.6.3.16, 3.6.1.15, 3.6.1.5, 3.6.4.2, 3.6.3.33, 3.6.3.50, 3.6.3.35, 3.6.4.12, 3.6.3.9, 3.6.3.40, 3.6.4.10, 3.6.3.53, 3.6.3.46
   ATP [cytoplasm] + H2O [cytoplasm] -> ADP [cytoplasm] + H+ [extracellular] + Phosphate [cytoplasm]
   Genes: NEDG_00705-t36_1-p1
   Rhea 13066, 13067; KEGG R00086; MetaNetX MNXR96131

27. Lanosterol reversible transport
   Lanosterol [extracellular] -> Lanosterol [cytoplasm]
   Genes: NEDG_00990-t36_1-p1
   MetaNetX MNXR101014

28. Aminophospholipid translocase (pail18111Z160), extracellular
   ATP [cytoplasm] + H2O [cytoplasm] + 1-Phosphatidyl-D-myo-inositol (1-(11Z)-octadecenoyl,2-hexadecanoyl, 18:1(11Z)/16:0) [cytoplasm] -> ADP [cytoplasm] + H+ [cytoplasm] + 1-Phosphatidyl-D-myo-inositol (1-(11Z)-octadecenoyl,2-hexadecanoyl, 18:1(11Z)/16:0) [extracellular] + Phosphate [cytoplasm]
   Genes: NEDG_00705-t36_1-p1
   MetaNetX MNXR102329

29. Aminophospholipid translocase (pe1819Z1835Z9Z12Z), extracellular
   ATP [cytoplasm] + H2O [cytoplasm] + Phosphatidylethanolamine (18:1(9Z)/18:3(5Z,9Z,12Z)) [cytoplasm] -> ADP [cytoplasm] + H+ [cytoplasm] + Phosphatidylethanolamine (18:1(9Z)/18:3(5Z,9Z,12Z)) [extracellular] + Phosphate [cytoplasm]
   Genes: NEDG_00705-t36_1-p1
   MetaNetX MNXR102457

30. Uptake of Hexadecanoate by the enterocytes, EC 6.2.1.3
   ATP [cytoplasm] + Coenzyme A [cytoplasm] + Hexadecanoate (n-C16:0) [extracellular] -> AMP [cytoplasm] + Palmitoyl-CoA (n-C16:0CoA) [cytoplasm] + Diphosphate [cytoplasm]
   MetaNetX MNXR102341

31. Aspartate transport via proton symport (2 H)
   L-Aspartate [extracellular] + 2 H+ [extracellular] -> L-Aspartate [cytoplasm] + 2 H+ [cytoplasm]
   Rhea 29289, 29287; MetaNetX MNXR96104

32. H+/K+ gastric/non-gastric P-ATPase and ABC ATPase, EC 3.6.3.12, 3.6.3.10
   ATP [cytoplasm] + H2O [cytoplasm] + Potassium [extracellular] -> ADP [cytoplasm] + H+ [extracellular] + Potassium [cytoplasm] + Phosphate [cytoplasm]
   Rhea 16780, 16778; MetaNetX MNXR100657

33. L-asparate transport via proton symport (3 H)
   L-Aspartate [extracellular] + 3 H+ [extracellular] -> L-Aspartate [cytoplasm] + 3 H+ [cytoplasm]
   MetaNetX MNXR96105

34. Ferric iron updtake (oxidizing), plasma membrane, EC 1.16.3.1
   4 Fe2+ [extracellular] + 4 H+ [extracellular] + O2 [extracellular] -> 4 Iron (Fe3+) [cytoplasm] + 2 H2O [extracellular]
   MetaNetX MNXR99580

35. L-glutamate secretion via secretory vesicle (ATP driven), EC 3.6.3.21
   ATP [cytoplasm] + L-Glutamate [cytoplasm] + H2O [cytoplasm] -> ADP [cytoplasm] + L-Glutamate [extracellular] + H+ [cytoplasm] + Phosphate [cytoplasm]
   Rhea 29036, 29037; MetaNetX MNXR100297

36. Active transport
   ATP [cytoplasm] + H2O [cytoplasm] + Sulfate [cytoplasm] -> ADP [cytoplasm] + H+ [cytoplasm] + Phosphate [cytoplasm] + Sulfate [extracellular]
   Rhea 10193, 10194; MetaNetX MNXR105437

37. Ca ATPase
   ATP [cytoplasm] + Calcium [cytoplasm] + H2O [cytoplasm] -> ADP [cytoplasm] + Calcium [extracellular] + H+ [extracellular] + Phosphate [cytoplasm]

38. Uptake of uptake of Hexadecanoate by the enterocytes by the enterocytes
   ATP [cytoplasm] + Coenzyme A [cytoplasm] + Tetradecanoate (n-C14:0) [extracellular] -> AMP [cytoplasm] + Diphosphate [cytoplasm] + Tetradecanoyl-CoA (n-C14:0CoA) [cytoplasm]
   MetaNetX MNXR104970

39. Ferrous iron uptake (GTP-dependent), plasma membrane
   Fe2+ [extracellular] + GTP [cytoplasm] + H2O [cytoplasm] -> Fe2+ [cytoplasm] + GDP [cytoplasm] + H+ [cytoplasm] + Phosphate [cytoplasm]
   MetaNetX MNXR99502

40. L-valine transport via diffusion (extracellular to cytosol)
   L-Valine [extracellular] -> L-Valine [cytoplasm]
   Rhea 29704, 29706; MetaNetX MNXR105190

41. Oxidized glutathione irreversible uniport
   Oxidized glutathione [extracellular] -> Oxidized glutathione [cytoplasm]
   MetaNetX MNXR100443

42. Transport of HisProLys, Extracellular
   H+ [extracellular] + Histidyl-Prolyl-Lysine [extracellular] -> H+ [cytoplasm] + Histidyl-Prolyl-Lysine [cytoplasm]

43. L-leucine transport via diffusion
   L-Leucine [extracellular] -> L-Leucine [cytoplasm]
   MetaNetX MNXR101057

44. Transport of LysLysLys, Extracellular
   H+ [extracellular] + Lysyl-Lysyl-Lysine [extracellular] -> H+ [cytoplasm] + Lysyl-Lysyl-Lysine [cytoplasm]

45. Major Facilitator(MFS) TCDB:2.A.1.44.1
   L-Asparagine [extracellular] -> L-Asparagine [cytoplasm]
   MetaNetX MNXR96069

46. Transport of HisTrpHis, Extracellular
   H+ [extracellular] + Histidyl-Tryptophanyl-Histidine [extracellular] -> H+ [cytoplasm] + Histidyl-Tryptophanyl-Histidine [cytoplasm]

47. Transport of PheThrLys, Extracellular
   H+ [extracellular] + Phenylalanyl-Threonyl-Lysine [extracellular] -> H+ [cytoplasm] + Phenylalanyl-Threonyl-Lysine [cytoplasm]

48. Transport of ThrtyrMet, Extracellular
   H+ [extracellular] + Threonyl-Tyrosyl-Methionine [extracellular] -> H+ [cytoplasm] + Threonyl-Tyrosyl-Methionine [cytoplasm]

49. Ammonia reversible transport
   Ammonium [extracellular] <-> Ammonium [cytoplasm]
   Rhea 28748, 28747; MetaNetX MNXR101950

50. Transport of MetHisLys, Extracellular
   H+ [extracellular] + Methionyl-Histidyl-Lysine [extracellular] -> H+ [cytoplasm] + Methionyl-Histidyl-Lysine [cytoplasm]

51. Glucose transport  uniport
   D-Glucose [extracellular] <-> D-Glucose [cytoplasm]
   MetaNetX MNXR100188

52. Transport of IMP
   IMP [extracellular] -> IMP [cytoplasm]

53. ARGtiDF
   L-Arginine [extracellular] -> L-Arginine [cytoplasm]
   Rhea 32146, 32143; MetaNetX MNXR95951

54. L-isoleucine transport via diffusion (extracellular to cytosol)
   L-Isoleucine [extracellular] -> L-Isoleucine [cytoplasm]
   MetaNetX MNXR100824

55. Asparagine transport (Na, H coupled)
   L-Asparagine [extracellular] + H+ [cytoplasm] + 2 Sodium [extracellular] -> L-Asparagine [cytoplasm] + H+ [extracellular] + 2 Sodium [cytoplasm]
   MetaNetX MNXR96068

56. L-glutamine transport via diffusion
   L-Glutamine [extracellular] -> L-Glutamine [cytoplasm]
   MetaNetX MNXR100259

57. Transport of PheLysPro, Extracellular
   H+ [extracellular] + Phenylalanyl-Lysyl-Proline [extracellular] -> H+ [cytoplasm] + Phenylalanyl-Lysyl-Proline [cytoplasm]

58. Hydrogen peroxide transport via diffusion
   Hydrogen peroxide [extracellular] <-> Hydrogen peroxide [cytoplasm]
   MetaNetX MNXR98640

59. Transport of TyrPhetyr, Extracellular
   H+ [extracellular] + Tyrosyl-Phenylalanyl-Tyrosine [extracellular] -> H+ [cytoplasm] + Tyrosyl-Phenylalanyl-Tyrosine [cytoplasm]

60. Citrate reversible transport via symport
   Citrate [extracellular] + H+ [extracellular] <-> Citrate [cytoplasm] + H+ [cytoplasm]
   Rhea 32123, 32124; MetaNetX MNXR96746

Genes: NEDG_00990-t36_1-p1, NEDG_00047-t36_1-p1, NEDG_01633-t36_1-p1, NEDG_00705-t36_1-p1, NEDG_01650-t36_1-p1, NEDG_00219-t36_1-p1